SRR9222112.asm1 (Gibbons-Lab/2021_microbiome_course_data): Alginate biosynthesis
Organism: an organism or community that the file does not name
4 reactions and 1 gene.
The model file names no subsystems; reactions are grouped by the subsystem or pathway that their identifiers have in BiGG, VMH, KEGG or MetaCyc, so a group may be only a fragment of its pathway.

reaction | equation | compartment | EC | gene rule | PMID
GDPMANNDH: GDP mannose 6 dehydrogenase | GDP-D-mannose + H2O + 2 Nicotinamide adenine dinucleotide -> GDP D mannuronate + 3 H+ + 2 Nicotinamide adenine dinucleotide - reduced | cytosol | - | - | -
PALGSKT: Prealginate biosynthesis from KT2440 | 5 GDP D mannuronate [cytosol] + H2O [cytosol] -> 5 GDP [cytosol] + 5 H+ [periplasm] + Prealginate KT2440 beta 1 4 linked copolymers of beta D mannuronic acid 5 units [periplasm] | several | - | - | -
ALGAC5: O Acetylation of Alginate  5 units   acetyl coa dependent | 5 Acetyl-CoA [cytosol] + Prealginate KT2440 beta 1 4 linked copolymers of beta D mannuronic acid 5 units [periplasm] -> Alginate 5 units of D mannuronate completelly acetylated [periplasm] + 5 Coenzyme A [cytosol] | several | - | k79_30_138 | -
ALGSex6: Alginate secretion  AlgE dependent | Alginate 5 units of D mannuronate completelly acetylated [periplasm] -> Alginate 5 units of D mannuronate completelly acetylated [extracellular space] | several | - | - | -